AGORA2 Bacillus subtilis subsp subtilis str JH642: Butanoate metabolism
Organism: Bacillus subtilis subsp subtilis str JH642
12 reactions and 17 genes.

1. Acetyl-CoA:acetoacetyl-CoA transferase, reversible (ACACCTr), EC 2.8.3.8
   Acetoacetyl-CoA + Acetate <=> Acetoacetate + Acetyl-CoA  (cytosol)
   Genes: JH642_RS10860 and JH642_RS10855
   MetaNetX MNXR340

2. (R)-3-Hydroxybutanoate:NAD+ oxidoreductase (BDH), EC 1.1.1.30
   (R)-3-hydroxybutyrate + NAD+ <=> Acetoacetate + H+ + NADH  (cytosol)
   Genes: JH642_RS21000
   MetaNetX MNXR943

3. acetoin dehydrogenase complex (ACTNDH), EC 2.3.1.190
   (R)-Acetoin + CoA + NAD+ <=> Acetaldehyde + Acetyl-CoA + H+ + NADH  (cytosol)
   Genes: JH642_RS04505 and JH642_RS04490 and JH642_RS04500 and JH642_RS04495
   MetaNetX MNXR9077

4. Acetyl-CoA:butyrate-CoA transferase, reversible (BUTCTr), EC 2.8.3.8
   Acetate + Butanoyl-CoA <=> Acetyl-CoA + Butyrate  (cytosol)
   Genes: JH642_RS10855 and JH642_RS10860
   MetaNetX MNXR980

5. Butyrate kinase, reversible (BUTKr), EC 2.7.2.7
   ATP + Butyrate <=> ADP + Butanoyl phosphate  (cytosol)
   Genes: JH642_RS13130
   MetaNetX MNXR6040

6. acetolactate decarboxylase (ACLDC), EC 4.1.1.5
   (S)-2-Acetolactate + H+ => (R)-Acetoin + CO2  (cytosol)
   Genes: JH642_RS19455
   MetaNetX MNXR79588

7. R R butanediol dehydrogenase (BTDD_RR), EC 1.1.1.4
   R R 2 3 Butanediol + NAD+ <=> (R)-Acetoin + H+ + NADH  (cytosol)
   Genes: JH642_RS03550
   MetaNetX MNXR79587

8. Hydroxymethylglutaryl-CoA lyase (HMGL), EC 4.1.3.4
   Hydroxymethylglutaryl-CoA => Acetoacetate + Acetyl-CoA  (cytosol)
   Genes: JH642_RS10015
   MetaNetX MNXR2984

9. malate decarboxylating oxidoreductase (decarboxylating) (MALDDH), EC 1.1.1.83
   D-Malate + NAD+ => CO2 + NADH + Pyruvate  (cytosol)
   Genes: JH642_RS02315 and JH642_RS02315
   MetaNetX MNXR3382

10. (S,S)-Butane-2,3-diol:NAD+ oxidoreductase (SBTDOX), EC 1.1.1.76
   (S,S)-2,3-Butanediol + NAD+ <=> (S)-Acetoin + H+ + NADH  (cytosol)
   Genes: JH642_RS03550
   MetaNetX MNXR7182

11. acyl-CoA dehydrogenase (butanoyl-CoA) (ACOAD1), EC 1.3.8.1
   crotonoyl-CoA(4-) + H+ + NADH <=> Butanoyl-CoA + NAD+  (cytosol)
   Genes: JH642_RS13170 or JH642_RS02535 or JH642_RS17800 or JH642_RS20065
   MetaNetX MNXR410

12. acyl-CoA dehydrogenase (butanoyl-CoA) (ACOAD1fi)
   Butanoyl-CoA + FAD => crotonoyl-CoA(4-) + FADH2  (cytosol)
   Genes: JH642_RS10035

Genes: JH642_RS10860, JH642_RS10855, JH642_RS19455, JH642_RS13170, JH642_RS02535, JH642_RS17800, JH642_RS20065, JH642_RS10035, JH642_RS04505, JH642_RS04490, JH642_RS04500, JH642_RS04495, JH642_RS21000, JH642_RS03550, JH642_RS13130, JH642_RS10015, JH642_RS02315